One subsystem of B_producta (DriesClose/Validation-PaRMMoSaHN), a genome-scale metabolic model of an organism or community that the file does not name: 17 reactions and 4 genes.

1. ATP:pyruvate 2-O-phosphotransferase, EC 2.7.1.40
   H+ + ADP + Phosphoenolpyruvate → Pyruvate + ATP  (cytosol)
   Genes: OCPOBL_28815

2. L-Alanine:2-oxoglutarate aminotransferase, EC 2.6.1.2
   2-Oxoglutarate + L-Alanine ⇌ Pyruvate + L-Glutamate  (cytosol)
   Genes: OCPOBL_02380

3. L-Aspartate:2-oxoglutarate aminotransferase, EC 2.6.1.1
   2-Oxoglutarate + L-Aspartate ⇌ L-Glutamate + Oxaloacetate  (cytosol)
   Genes: OCPOBL_02380 or OCPOBL_04985

4. L-Phenylalanine:2-oxoglutarate aminotransferase, EC 2.6.1.1, 2.6.1.57, 2.6.1.27
   2-Oxoglutarate + L-Phenylalanine ⇌ L-Glutamate + Phenylpyruvate  (cytosol)
   Genes: OCPOBL_02380 or OCPOBL_04985

5. L-Tyrosine:2-oxoglutarate aminotransferase, EC 2.6.1.1
   2-Oxoglutarate + L-Tyrosine ⇌ L-Glutamate + p-hydroxyphenylpyruvate  (cytosol)
   Genes: OCPOBL_02380 or OCPOBL_04985

6. L-Cysteine:2-oxoglutarate aminotransferase, EC 2.6.1.1
   2-Oxoglutarate + L-Cysteine ⇌ L-Glutamate + Mercaptopyruvate  (cytosol)
   Genes: OCPOBL_02380 or OCPOBL_04985

7. L-Cysteate:2-oxoglutarate aminotransferase, EC 2.6.1.1
   2-Oxoglutarate + L-Cysteate ⇌ L-Glutamate + 3-Sulfopyruvate  (cytosol)
   Genes: OCPOBL_02380 or OCPOBL_04985

8. 3-Sulfino-L-alanine:2-oxoglutarate aminotransferase, EC 2.6.1.1
   2-Oxoglutarate + 3-Sulfinoalanine ⇌ L-Glutamate + 3-Sulfinopyruvate  (cytosol)
   Genes: OCPOBL_02380 or OCPOBL_04985

9. L-erythro-4-Hydroxyglutamate:2-oxoglutarate aminotransferase, EC 2.6.1.1
   2-Oxoglutarate + (2S,4R)-2-amino-4-hydroxypentanedioate ⇌ L-Glutamate + (2R)-2-hydroxy-4-oxopentanedioate  (cytosol)
   Genes: OCPOBL_02380 or OCPOBL_04985

10. alanine racemase, EC 5.1.1.10, 5.1.1.1
   L-Alanine ⇌ D-Alanine  (cytosol)
   Genes: OCPOBL_08440

11. GTP:pyruvate 2-O-phosphotransferase, EC 2.7.1.40
   H+ + Phosphoenolpyruvate + GDP → Pyruvate + GTP  (cytosol)
   Genes: OCPOBL_28815

12. CTP:pyruvate 2-O-phosphotransferase, EC 2.7.1.40
   H+ + Phosphoenolpyruvate + CDP → Pyruvate + CTP  (cytosol)
   Genes: OCPOBL_28815

13. UTP:pyruvate 2-O-phosphotransferase, EC 2.7.1.40
   H+ + UDP + Phosphoenolpyruvate → Pyruvate + UTP  (cytosol)
   Genes: OCPOBL_28815

14. ITP:pyruvate 2-O-phosphotransferase, EC 2.7.1.40
   H+ + Phosphoenolpyruvate + IDP → Pyruvate + ITP  (cytosol)
   Genes: OCPOBL_28815

15. dATP:pyruvate 2-O-phosphotransferase, EC 2.7.1.40
   H+ + Phosphoenolpyruvate + dADP → Pyruvate + dATP  (cytosol)
   Genes: OCPOBL_28815

16. dGTP:pyruvate 2-O-phosphotransferase, EC 2.7.1.40
   H+ + Phosphoenolpyruvate + dGDP → Pyruvate + dGTP  (cytosol)
   Genes: OCPOBL_28815

17. NTP:pyruvate O2-phosphotransferase, EC 2.7.1.40
   H+ + Phosphoenolpyruvate + NDP → Pyruvate + NTP  (cytosol)
   Genes: OCPOBL_28815

Subsystem: anaerobic energy metabolism (invertebrates, cytosol)